Pathway: Biosynthesis of cofactors - Planococcus sp. MB-3u-03
KEGG pathway plx01240
Organism: Planococcus sp. MB-3u-03 (Prokaryotes > Bacteria > Bacilli > Planococcus)
Projected from a reference pathway through KEGG orthologs, so not all of it need apply to this organism.
Class: Pathway map

## Riboflavin biosynthesis, plants and bacteria, GTP => riboflavin/FMN/FAD (module M00125, complete in this genome)
1. GTP => 2,5-Diamino-6-(5-phospho-D-ribosylamino)pyrimidin-4(3H)-one. GTP + 4 H2O <=> Formate + 2,5-Diamino-6-(5-phospho-D-ribosylamino)pyrimidin-4(3H)-one + 2 Orthophosphate (R00425, EC 3.5.4.25). Catalysed by 3,4-dihydroxy 2-butanone 4-phosphate synthase / GTP cyclohydrolase II: CW734_03300.
2. 2,5-Diamino-6-(5-phospho-D-ribosylamino)pyrimidin-4(3H)-one => 5-Amino-6-(5'-phosphoribosylamino)uracil. 2,5-Diamino-6-(5-phospho-D-ribosylamino)pyrimidin-4(3H)-one + H2O <=> 5-Amino-6-(5'-phosphoribosylamino)uracil + Ammonia (R03459, EC 3.5.4.26). Catalysed by diaminohydroxyphosphoribosylaminopyrimidine deaminase / 5-amino-6-(5-phosphoribosylamino)uracil reductase: ribD (CW734_03290).
3. 5-Amino-6-(5'-phosphoribosylamino)uracil => 5-Amino-6-(5'-phospho-D-ribitylamino)uracil. 5-Amino-6-(5'-phospho-D-ribitylamino)uracil + NADP+ <=> 5-Amino-6-(5'-phosphoribosylamino)uracil + NADPH + H+ (R03458, EC 1.1.1.193). Catalysed by diaminohydroxyphosphoribosylaminopyrimidine deaminase / 5-amino-6-(5-phosphoribosylamino)uracil reductase: ribD.
4. 5-Amino-6-(5'-phospho-D-ribitylamino)uracil => 5-Amino-6-(1-D-ribitylamino)uracil. 5-Amino-6-(5'-phospho-D-ribitylamino)uracil + H2O <=> 5-Amino-6-(1-D-ribitylamino)uracil + Orthophosphate (R07280, EC 3.1.3.104). Catalysed by 5-amino-6-(5-phospho-D-ribitylamino)uracil phosphatase: CW734_12320.
5. New starting compound: D-Ribulose 5-phosphate => L-3,4-Dihydroxybutan-2-one 4-phosphate. D-Ribulose 5-phosphate <=> L-3,4-Dihydroxybutan-2-one 4-phosphate + Formate (R07281, EC 4.1.99.12). Catalysed by 3,4-dihydroxy 2-butanone 4-phosphate synthase / GTP cyclohydrolase II: CW734_03300.
6. 5-Amino-6-(1-D-ribitylamino)uracil + L-3,4-Dihydroxybutan-2-one 4-phosphate => 6,7-Dimethyl-8-(D-ribityl)lumazine. 5-Amino-6-(1-D-ribitylamino)uracil + L-3,4-Dihydroxybutan-2-one 4-phosphate <=> 6,7-Dimethyl-8-(D-ribityl)lumazine + 2 H2O + Orthophosphate (R04457, EC 2.5.1.78). Catalysed by 6,7-dimethyl-8-ribityllumazine synthase: CW734_03305.
7. 6,7-Dimethyl-8-(D-ribityl)lumazine => Riboflavin. 2 6,7-Dimethyl-8-(D-ribityl)lumazine <=> Riboflavin + 5-Amino-6-(1-D-ribitylamino)uracil (R00066, EC 2.5.1.9). Catalysed by riboflavin synthase: CW734_03295.
8. Riboflavin => FMN. ATP + Riboflavin <=> ADP + FMN (R00549, EC 2.7.1.26). Catalysed by riboflavin kinase / FMN adenylyltransferase: CW734_11160.
9. FMN => FAD. ATP + FMN <=> Diphosphate + FAD (R00161, EC 2.7.7.2). Catalysed by riboflavin kinase / FMN adenylyltransferase: CW734_11160.

## Menaquinone biosynthesis, chorismate (+ polyprenyl-PP) => menaquinol (module M00116, complete in this genome)
1. Chorismate <=> Isochorismate (R01717, EC 5.4.4.2). Catalysed by menaquinone-specific isochorismate synthase: CW734_07565.
2. Isochorismate => 2-Succinyl-5-enolpyruvyl-6-hydroxy-3-cyclohexene-1-carboxylate. Isochorismate + 2-Oxoglutarate <=> 2-Succinyl-5-enolpyruvyl-6-hydroxy-3-cyclohexene-1-carboxylate + CO2 (R08165, EC 2.2.1.9). Catalysed by 2-succinyl-5-enolpyruvyl-6-hydroxy-3-cyclohexene-1-carboxylate synthase: CW734_07570.
3. 2-Succinyl-5-enolpyruvyl-6-hydroxy-3-cyclohexene-1-carboxylate => (1R,6R)-6-Hydroxy-2-succinylcyclohexa-2,4-diene-1-carboxylate. 2-Succinyl-5-enolpyruvyl-6-hydroxy-3-cyclohexene-1-carboxylate <=> (1R,6R)-6-Hydroxy-2-succinylcyclohexa-2,4-diene-1-carboxylate + Pyruvate (R08166, EC 4.2.99.20). Catalysed by 2-succinyl-6-hydroxy-2,4-cyclohexadiene-1-carboxylate synthase: menH (CW734_07575).
4. (1R,6R)-6-Hydroxy-2-succinylcyclohexa-2,4-diene-1-carboxylate => 2-Succinylbenzoate. 2-Succinylbenzoate + H2O <=> (1R,6R)-6-Hydroxy-2-succinylcyclohexa-2,4-diene-1-carboxylate (R04031, EC 4.2.1.113). Catalysed by o-succinylbenzoate synthase: menC (CW734_07590).
5. 2-Succinylbenzoate => 2-Succinylbenzoyl-CoA. ATP + 2-Succinylbenzoate + CoA <=> AMP + Diphosphate + 2-Succinylbenzoyl-CoA (R04030, EC 6.2.1.26). Catalysed by o-succinylbenzoate---CoA ligase: menE (CW734_07585).
6. 2-Succinylbenzoyl-CoA => 1,4-Dihydroxy-2-naphthoyl-CoA. 2-Succinylbenzoyl-CoA <=> 1,4-Dihydroxy-2-naphthoyl-CoA + H2O (R07263, EC 4.1.3.36). Catalysed by naphthoate synthase: CW734_07580.
7. 1,4-Dihydroxy-2-naphthoyl-CoA => 1,4-Dihydroxy-2-naphthoate. 1,4-Dihydroxy-2-naphthoyl-CoA + H2O <=> 1,4-Dihydroxy-2-naphthoate + CoA (R07262, EC 3.1.2.28). Catalysed by 1,4-dihydroxy-2-naphthoyl-CoA hydrolase: CW734_02670.
8. 1,4-Dihydroxy-2-naphthoate + all-trans-Polyprenyl diphosphate => Demethylmenaquinol. all-trans-Polyprenyl diphosphate + 1,4-Dihydroxy-2-naphthoate <=> Demethylmenaquinol + Diphosphate + CO2 (R10757, EC 2.5.1.74). Catalysed by 1,4-dihydroxy-2-naphthoate polyprenyltransferase: CW734_07560.
9. Demethylmenaquinol => Menaquinol. Demethylmenaquinol + S-Adenosyl-L-methionine <=> Menaquinol + S-Adenosyl-L-homocysteine (R09736, EC 2.1.1.163). Catalysed by demethylmenaquinone methyltransferase / 2-methoxy-6-polyprenyl-1,4-benzoquinol methylase: CW734_10710.

## NAD biosynthesis, aspartate => quinolinate => NAD (module M00115, complete in this genome)
1. L-Aspartate => Iminoaspartate. L-Aspartate + Oxygen <=> Iminoaspartate + Hydrogen peroxide (R00481, EC 1.4.3.16). Catalysed by L-aspartate oxidase: nadB (CW734_05280).
2. Iminoaspartate => Quinolinate. Quinolinate + 2 H2O + Orthophosphate <=> Iminoaspartate + Glycerone phosphate (R04292, EC 2.5.1.72). Catalysed by quinolinate synthase: CW734_05290.
3. Quinolinate => Nicotinate D-ribonucleotide. Nicotinate D-ribonucleotide + Diphosphate + CO2 <=> Quinolinate + 5-Phospho-alpha-D-ribose 1-diphosphate (R03348, EC 2.4.2.19). Catalysed by nicotinate-nucleotide pyrophosphorylase (carboxylating): CW734_05285.
4. Nicotinate D-ribonucleotide => Deamino-NAD+. ATP + Nicotinate D-ribonucleotide <=> Diphosphate + Deamino-NAD+ (R03005, EC 2.7.7.18). Catalysed by nicotinate-nucleotide adenylyltransferase: nadD (CW734_08800).
5. Deamino-NAD+ => NAD+. ATP + Deamino-NAD+ + Ammonia <=> AMP + Diphosphate + NAD+ (R00189, EC 6.3.1.5). Catalysed by NAD+ synthase: CW734_05945.

## Pantothenate biosynthesis, valine/L-aspartate => pantothenate (module M00119, complete in this genome)
1. L-Valine <=> 3-Methyl-2-oxobutanoic acid. L-Valine + 2-Oxoglutarate <=> 3-Methyl-2-oxobutanoic acid + L-Glutamate (R01214, EC 2.6.1.42). Catalysed by branched-chain amino acid aminotransferase: CW734_01800, CW734_17610.
2. 3-Methyl-2-oxobutanoic acid => 2-Dehydropantoate. 5,10-Methylenetetrahydrofolate + 3-Methyl-2-oxobutanoic acid + H2O <=> Tetrahydrofolate + 2-Dehydropantoate (R01226, EC 2.1.2.11). Catalysed by 3-methyl-2-oxobutanoate hydroxymethyltransferase: panB (CW734_17470).
3. 2-Dehydropantoate => (R)-Pantoate. (R)-Pantoate + NADP+ <=> 2-Dehydropantoate + NADPH + H+ (R02472, EC 1.1.1.169). Catalysed by 2-dehydropantoate 2-reductase: CW734_02935, CW734_05830, CW734_11675.
4. New starting compound: L-Aspartate => beta-Alanine. L-Aspartate <=> beta-Alanine + CO2 (R00489, EC 4.1.1.11). Catalysed by aspartate 1-decarboxylase: panD (CW734_10590).
5. (R)-Pantoate + beta-Alanine => Pantothenate. ATP + (R)-Pantoate + beta-Alanine <=> AMP + Diphosphate + Pantothenate (R02473, EC 6.3.2.1). Catalysed by pantoate--beta-alanine ligase: CW734_10595.

## C1-unit interconversion, prokaryotes (module M00140, complete in this genome)
1. Tetrahydrofolate => 5,10-Methylenetetrahydrofolate. 5,10-Methylenetetrahydrofolate + Glycine + H2O <=> Tetrahydrofolate + L-Serine (R00945, EC 2.1.2.1). Catalysed by glycine hydroxymethyltransferase: CW734_14280.
2. 5,10-Methylenetetrahydrofolate <=> 5,10-Methenyltetrahydrofolate. 5,10-Methylenetetrahydrofolate + NADP+ <=> 5,10-Methenyltetrahydrofolate + NADPH (R01220, EC 1.5.1.5). Catalysed by methylenetetrahydrofolate dehydrogenase (NADP+) / methenyltetrahydrofolate cyclohydrolase: CW734_09225.
3. 5,10-Methenyltetrahydrofolate <=> 10-Formyltetrahydrofolate. 5,10-Methenyltetrahydrofolate + H2O <=> 10-Formyltetrahydrofolate + H+ (R01655, EC 3.5.4.9). Catalysed by methylenetetrahydrofolate dehydrogenase (NADP+) / methenyltetrahydrofolate cyclohydrolase: CW734_09225.
4. 10-Formyltetrahydrofolate => Tetrahydrofolate. Tetrahydrofolate + Formate + ATP <=> ADP + Orthophosphate + 10-Formyltetrahydrofolate (R00943, EC 6.3.4.3). Catalysed by formate--tetrahydrofolate ligase: CW734_02690.

## Lipoic acid biosynthesis, animals and bacteria, octanoyl-ACP => dihydrolipoyl-H => dihydrolipoyl-E2 (module M00883, complete in this genome)
1. Octanoyl-[acp] => [Glycine cleavage system H]-N6-octanoyl-L-lysine. Octanoyl-[acp] + Glycine cleavage system H <=> [Glycine cleavage system H]-N6-octanoyl-L-lysine + Acyl-carrier protein (R12428, EC 2.3.1.181). Catalysed by lipoyl(octanoyl) transferase: CW734_14915.
2. [Glycine cleavage system H]-N6-octanoyl-L-lysine => Dihydrolipoylprotein. [Glycine cleavage system H]-N6-octanoyl-L-lysine + [Fe-S] cluster scaffold protein carrying a [4Fe-4S]2+ cluster + 2 S-Adenosyl-L-methionine + 2 Reduced [2Fe-2S] ferredoxin + 8 H+ <=> Dihydrolipoylprotein + [Fe-S] cluster scaffold protein + 2 Hydrogen sulfide + 4 Fe2+ + 2 L-Methionine + 2 5'-Deoxyadenosine + 2 Oxidized [2Fe-2S] ferredoxin (R12424, EC 2.8.1.8). Catalysed by lipoyl synthase: lipA (CW734_14910).
3. Dihydrolipoylprotein => Enzyme N6-(dihydrolipoyl)lysine. Dihydrolipoylprotein + Lipoyl-carrier protein E2 <=> Glycine cleavage system H + Enzyme N6-(dihydrolipoyl)lysine (R12432, EC 2.3.1.204). Catalysed by lipoyl-[GcvH]:protein N-lipoyltransferase: CW734_14510.

## Cobalamin biosynthesis, cobyrinate a,c-diamide => cobalamin (module M00122, partly present)
1. Cob(II)yrinate a,c diamide => Adenosyl cobyrinate a,c diamide. 2 ATP + 2 Cob(II)yrinate a,c diamide + [Reduced NADPH---hemoprotein reductase] <=> 2 Triphosphate + 2 Adenosyl cobyrinate a,c diamide + [Oxidized NADPH---hemoprotein reductase] (R12184, EC 2.5.1.17). Catalysed by cob(I)alamin adenosyltransferase: CW734_05370, CW734_06415, CW734_14415.
2. Adenosyl cobyrinate a,c diamide => Adenosyl cobyrinate hexaamide. Adenosyl cobyrinate a,c diamide + 4 L-Glutamine + 4 ATP + 4 H2O <=> Adenosyl cobyrinate hexaamide + 4 L-Glutamate + 4 Orthophosphate + 4 ADP (R05225, EC 6.3.5.10). Catalysed by adenosylcobyric acid synthase: CW734_17005.
3. Adenosyl cobyrinate hexaamide => Adenosyl cobinamide. ATP + Adenosyl cobyrinate hexaamide + (R)-1-Aminopropan-2-ol <=> ADP + Orthophosphate + Adenosyl cobinamide (R07302, EC 6.3.1.10). Catalysed by adenosylcobinamide-phosphate synthase: cobD (CW734_14445).
4. Adenosyl cobinamide => Adenosyl cobinamide phosphate. Adenosyl cobinamide + ATP <=> Adenosyl cobinamide phosphate + ADP (R05221, EC 2.7.1.156). Catalysed by adenosylcobinamide kinase / adenosylcobinamide-phosphate guanylyltransferase: CW734_14420, CW734_14435. Alternatively: Adenosyl cobinamide + GTP <=> Adenosyl cobinamide phosphate + GDP (R06558, EC 2.7.1.156). Catalysed by adenosylcobinamide kinase / adenosylcobinamide-phosphate guanylyltransferase: CW734_14420, CW734_14435.
Alternative to steps 3-4: Adenosyl cobyrinate hexaamide => Adenosyl cobinamide phosphate. Adenosyl cobyrinate hexaamide + D-1-Aminopropan-2-ol O-phosphate + ATP <=> Adenosyl cobinamide phosphate + ADP + Orthophosphate (R06529, EC 6.3.1.10). Catalysed by adenosylcobinamide-phosphate synthase: cobD.
5. Adenosyl cobinamide phosphate => Adenosine-GDP-cobinamide. Adenosyl cobinamide phosphate + GTP <=> Adenosine-GDP-cobinamide + Diphosphate (R05222, EC 2.7.7.62). Catalysed by adenosylcobinamide kinase / adenosylcobinamide-phosphate guanylyltransferase: CW734_14420, CW734_14435.
6. New starting compound: Dimethylbenzimidazole => N1-(5-Phospho-alpha-D-ribosyl)-5,6-dimethylbenzimidazole. Reaction R04148. No gene is listed for this step.
7. N1-(5-Phospho-alpha-D-ribosyl)-5,6-dimethylbenzimidazole => alpha-Ribazole. N1-(5-Phospho-alpha-D-ribosyl)-5,6-dimethylbenzimidazole + H2O <=> alpha-Ribazole + Orthophosphate (R04594, EC 3.1.3.73). Catalysed by alpha-ribazole phosphatase: CW734_14425.
8. Adenosine-GDP-cobinamide + alpha-Ribazole => Cobamide coenzyme. Cobamide coenzyme + GMP <=> Adenosine-GDP-cobinamide + alpha-Ribazole (R05223, EC 2.7.8.26). Catalysed by adenosylcobinamide-GDP ribazoletransferase: cobS (CW734_14430).

## Heme biosynthesis, plants and bacteria, glutamate => heme (module M00121, partly present)
1. L-Glutamate => L-Glutamyl-tRNA(Glu). tRNA(Glu) + L-Glutamate + ATP <=> L-Glutamyl-tRNA(Glu) + Diphosphate + AMP (R05578, EC 6.1.1.24). Catalysed by nondiscriminating glutamyl-tRNA synthetase: CW734_01695.
2. L-Glutamyl-tRNA(Glu) => (S)-4-Amino-5-oxopentanoate. L-Glutamyl-tRNA(Glu) + NADPH + H+ <=> (S)-4-Amino-5-oxopentanoate + tRNA(Glu) + NADP+ (R04109, EC 1.2.1.70). Catalysed by glutamyl-tRNA reductase: CW734_08390.
3. (S)-4-Amino-5-oxopentanoate => 5-Aminolevulinate. Reaction R02272. No gene is listed for this step.
4. 5-Aminolevulinate => Porphobilinogen. 2 5-Aminolevulinate <=> Porphobilinogen + 2 H2O (R00036, EC 4.2.1.24). Catalysed by porphobilinogen synthase: CW734_08410.
5. Porphobilinogen => Hydroxymethylbilane. Reaction R00084. No gene is listed for this step.
6. Hydroxymethylbilane => Uroporphyrinogen III. Hydroxymethylbilane <=> Uroporphyrinogen III + H2O (R03165, EC 4.2.1.75). Catalysed by uroporphyrinogen-III synthase: CW734_08405.
7. Uroporphyrinogen III => Coproporphyrinogen III. Uroporphyrinogen III <=> Coproporphyrinogen III + 4 CO2 (R03197, EC 4.1.1.37). Catalysed by uroporphyrinogen decarboxylase: CW734_06800.
8. Coproporphyrinogen III => Protoporphyrinogen IX. Coproporphyrinogen III + 2 S-Adenosyl-L-methionine <=> Protoporphyrinogen IX + 2 CO2 + 2 L-Methionine + 2 5'-Deoxyadenosine (R06895, EC 1.3.98.3). Catalysed by oxygen-independent coproporphyrinogen III oxidase: CW734_08855.
9. Protoporphyrinogen IX => Protoporphyrin. Protoporphyrinogen IX + 3 Oxygen <=> Protoporphyrin + 3 Hydrogen peroxide (R03222, EC 1.3.3.4). Catalysed by protoporphyrinogen/coproporphyrinogen III oxidase: CW734_02655.
10. Protoporphyrin => Heme. Protoporphyrin + Fe2+ <=> Heme + 2 H+ (R00310, EC 4.98.1.1). Catalysed by protoporphyrin/coproporphyrin ferrochelatase: hemH (CW734_06805).

## Pimeloyl-ACP biosynthesis, BioC-BioH pathway, malonyl-ACP => pimeloyl-ACP (module M00572, partly present)
1. Malonyl-[acyl-carrier protein] => Malonyl-[acp] methyl ester. Reaction R09543. No gene is listed for this step.
2. Malonyl-[acp] methyl ester => 3-Ketoglutaryl-[acp] methyl ester. Malonyl-[acp] methyl ester + Malonyl-[acyl-carrier protein] <=> 3-Ketoglutaryl-[acp] methyl ester + CO2 + Acyl-carrier protein (R10115, EC 2.3.1.179). Catalysed by 3-oxoacyl-[acyl-carrier-protein] synthase II: fabF (CW734_12290).
3. 3-Ketoglutaryl-[acp] methyl ester => 3-Hydroxyglutaryl-[acp] methyl ester. 3-Ketoglutaryl-[acp] methyl ester + NADPH + H+ <=> 3-Hydroxyglutaryl-[acp] methyl ester + NADP+ (R10116, EC 1.1.1.100). Catalysed by 3-oxoacyl-[acyl-carrier protein] reductase: CW734_03060, CW734_04400, CW734_05550, CW734_11090, CW734_11375, CW734_16845.
4. 3-Hydroxyglutaryl-[acp] methyl ester => Enoylglutaryl-[acp] methyl ester. 3-Hydroxyglutaryl-[acp] methyl ester <=> Enoylglutaryl-[acp] methyl ester + H2O (R10117, EC 4.2.1.59). Catalysed by 3-hydroxyacyl-[acyl-carrier-protein] dehydratase: fabZ (CW734_14190).
5. Enoylglutaryl-[acp] methyl ester => Glutaryl-[acp] methyl ester. Enoylglutaryl-[acp] methyl ester + NADPH + H+ <=> Glutaryl-[acp] methyl ester + NADP+ (R10118, EC 1.3.1.10). Catalysed by enoyl-[acyl-carrier protein] reductase I: CW734_12160.
6. Glutaryl-[acp] methyl ester => 3-Ketopimeloyl-[acp] methyl ester. Glutaryl-[acp] methyl ester + Malonyl-[acyl-carrier protein] <=> 3-Ketopimeloyl-[acp] methyl ester + CO2 + Acyl-carrier protein (R10119, EC 2.3.1.179). Catalysed by 3-oxoacyl-[acyl-carrier-protein] synthase II: fabF.
7. 3-Ketopimeloyl-[acp] methyl ester => 3-Hydroxypimeloyl-[acp] methyl ester. 3-Ketopimeloyl-[acp] methyl ester + NADPH + H+ <=> 3-Hydroxypimeloyl-[acp] methyl ester + NADP+ (R10120, EC 1.1.1.100). Catalysed by 3-oxoacyl-[acyl-carrier protein] reductase: CW734_03060, CW734_04400, CW734_05550, CW734_11090, CW734_11375, CW734_16845.
8. 3-Hydroxypimeloyl-[acp] methyl ester => Enoylpimeloyl-[acp] methyl ester. 3-Hydroxypimeloyl-[acp] methyl ester <=> Enoylpimeloyl-[acp] methyl ester + H2O (R10121, EC 4.2.1.59). Catalysed by 3-hydroxyacyl-[acyl-carrier-protein] dehydratase: fabZ.
9. Enoylpimeloyl-[acp] methyl ester => Pimeloyl-[acyl-carrier protein] methyl ester. Enoylpimeloyl-[acp] methyl ester + NADPH + H+ <=> Pimeloyl-[acyl-carrier protein] methyl ester + NADP+ (R10122, EC 1.3.1.10). Catalysed by enoyl-[acyl-carrier protein] reductase I: CW734_12160.
10. Pimeloyl-[acyl-carrier protein] methyl ester => Pimeloyl-[acyl-carrier protein]. Reaction R09725. No gene is listed for this step.

## Heme biosynthesis, bacteria, glutamyl-tRNA => coproporphyrin III => heme (module M00926, partly present)
1. L-Glutamyl-tRNA(Glu) => (S)-4-Amino-5-oxopentanoate. Reaction R04109 (CW734_08390), as in step 2 of module M00121.
2. (S)-4-Amino-5-oxopentanoate => 5-Aminolevulinate. Reaction R02272. No gene is listed for this step.
3. 5-Aminolevulinate => Porphobilinogen. Reaction R00036 (CW734_08410), as in step 4 of module M00121.
4. Porphobilinogen => Hydroxymethylbilane. Reaction R00084. No gene is listed for this step.
5. Hydroxymethylbilane => Uroporphyrinogen III. Reaction R03165 (CW734_08405), as in step 6 of module M00121.
6. Uroporphyrinogen III => Coproporphyrinogen III. Reaction R03197 (CW734_06800), as in step 7 of module M00121.
7. Coproporphyrinogen III => Coproporphyrin III. Coproporphyrinogen III + 3 Oxygen <=> Coproporphyrin III + 3 Hydrogen peroxide (R04178, EC 1.3.3.15). Catalysed by protoporphyrinogen/coproporphyrinogen III oxidase: CW734_02655.
8. Coproporphyrin III => Fe-coproporphyrin III. Fe-coproporphyrin III + 2 H+ <=> Coproporphyrin III + Fe2+ (R11329, EC 4.99.1.9). Catalysed by protoporphyrin/coproporphyrin ferrochelatase: hemH.
9. Fe-coproporphyrin III => Heme. Fe-coproporphyrin III + 2 Hydrogen peroxide <=> Heme + 2 CO2 + 4 H2O (R11522, EC 1.3.98.5). Catalysed by hydrogen peroxide-dependent heme synthase: CW734_14515.

## De novo pyrimidine biosynthesis, glutamine (+ PRPP) => UMP (module M00051, partly present)
1. L-Glutamine => Carbamoyl phosphate. 2 ATP + L-Glutamine + HCO3- + H2O <=> 2 ADP + Orthophosphate + L-Glutamate + Carbamoyl phosphate (R00575, EC 6.3.5.5). Catalysed by carbamoyl-phosphate synthase large subunit: CW734_11535; carbamoyl-phosphate synthase small subunit: CW734_01485, CW734_11540.
2. Carbamoyl phosphate => N-Carbamoyl-L-aspartate. Carbamoyl phosphate + L-Aspartate <=> Orthophosphate + N-Carbamoyl-L-aspartate (R01397, EC 2.1.3.2). Catalysed by aspartate carbamoyltransferase catalytic subunit: CW734_11550.
3. N-Carbamoyl-L-aspartate => (S)-Dihydroorotate. (S)-Dihydroorotate + H2O <=> N-Carbamoyl-L-aspartate (R01993, EC 3.5.2.3). Catalysed by dihydroorotase: CW734_11545.
4. (S)-Dihydroorotate => Orotate. (S)-Dihydroorotate + NAD+ <=> Orotate + H+ + NADH (R01869, EC 1.3.1.14). Catalysed by dihydroorotate dehydrogenase electron transfer subunit: CW734_11530; dihydroorotate dehydrogenase (NAD+) catalytic subunit: CW734_11525.
5. Orotate + 5-Phospho-alpha-D-ribose 1-diphosphate => Orotidine 5'-phosphate. Orotidine 5'-phosphate + Diphosphate <=> Orotate + 5-Phospho-alpha-D-ribose 1-diphosphate (R01870, EC 2.4.2.10). Catalysed by orotate phosphoribosyltransferase: CW734_11515.
6. Orotidine 5'-phosphate => UMP. Orotidine 5'-phosphate <=> UMP + CO2 (R00965, EC 4.1.1.23). Catalysed by orotidine-5'-phosphate decarboxylase: CW734_11520.

## NAD biosynthesis, tryptophan => quinolinate => NAD (module M00912, partly present)
1. L-Tryptophan => L-Formylkynurenine. L-Tryptophan + Oxygen <=> L-Formylkynurenine (R00678, EC 1.13.11.11). Catalysed by tryptophan 2,3-dioxygenase: kynA (CW734_14725).
2. L-Formylkynurenine => L-Kynurenine. L-Formylkynurenine + H2O <=> Formate + L-Kynurenine (R01959, EC 3.5.1.9). Catalysed by arylformamidase: kynB (CW734_06665), CW734_09545, CW734_13370.
3. L-Kynurenine => 3-Hydroxy-L-kynurenine. Reaction R01960. No gene is listed for this step.
4. 3-Hydroxy-L-kynurenine => 3-Hydroxyanthranilate. 3-Hydroxy-L-kynurenine + H2O <=> 3-Hydroxyanthranilate + L-Alanine (R02668, EC 3.7.1.3). Catalysed by kynureninase: kynU (CW734_06660).
5. 3-Hydroxyanthranilate => 2-Amino-3-carboxymuconate semialdehyde. Reaction R02665. No gene is listed for this step.
6. 2-Amino-3-carboxymuconate semialdehyde => Quinolinate. Quinolinate + H2O <=> 2-Amino-3-carboxymuconate semialdehyde (R04293). Non-enzymatic.
7. Quinolinate => Nicotinate D-ribonucleotide. Reaction R03348 (CW734_05285), as in step 3 of module M00115.
8. Nicotinate D-ribonucleotide => Deamino-NAD+. Reaction R03005 (nadD), as in step 4 of module M00115.
9. Deamino-NAD+ => NAD+. Reaction R00189 (CW734_05945), as in step 5 of module M00115.

## Adenine ribonucleotide biosynthesis, IMP => ADP,ATP (module M00049, partly present)
1. IMP => N6-(1,2-Dicarboxyethyl)-AMP. GTP + IMP + L-Aspartate <=> GDP + Orthophosphate + N6-(1,2-Dicarboxyethyl)-AMP (R01135, EC 6.3.4.4). Catalysed by adenylosuccinate synthase: CW734_17985.
2. N6-(1,2-Dicarboxyethyl)-AMP => AMP. N6-(1,2-Dicarboxyethyl)-AMP <=> Fumarate + AMP (R01083, EC 4.3.2.2). Catalysed by adenylosuccinate lyase: CW734_06010.
3. AMP => ADP. ATP + AMP <=> 2 ADP (R00127, EC 2.7.4.3). Catalysed by adenylate kinase: CW734_01955.
4. ADP => ATP. Reaction R00331. No gene is listed for this step.

## Pyrimidine ribonucleotide biosynthesis, UMP => UDP/UTP,CDP/CTP (module M00052, partly present)
1. UMP <=> UDP. ATP + UMP <=> ADP + UDP (R00158, EC 2.7.4.22). Catalysed by uridylate kinase: CW734_11240.
2. UDP <=> UTP. Reaction R00156. No gene is listed for this step.
3. UTP => CTP. ATP + UTP + Ammonia <=> ADP + Orthophosphate + CTP (R00571, EC 6.3.4.2). Catalysed by CTP synthase: CW734_14360. Alternatively: ATP + UTP + L-Glutamine + H2O <=> ADP + Orthophosphate + CTP + L-Glutamate (R00573, EC 6.3.4.2). Catalysed by CTP synthase: CW734_14360.
4. CTP <=> CDP. Reaction R00570. No gene is listed for this step.

## Further reactions
Adenylyl-[sulfur-carrier protein] => Thiocarboxy-[sulfur-carrier protein]. [Enzyme]-S-sulfanylcysteine + Adenylyl-[sulfur-carrier protein] + Reduced acceptor <=> AMP + Thiocarboxy-[sulfur-carrier protein] + [Enzyme]-cysteine + Acceptor (R07461, EC 2.8.1.4). Catalysed by tRNA uracil 4-sulfurtransferase: CW734_07885.
4-Amino-2-methyl-5-(phosphooxymethyl)pyrimidine => 4-Amino-5-hydroxymethyl-2-methylpyrimidine diphosphate. ATP + 4-Amino-2-methyl-5-(phosphooxymethyl)pyrimidine <=> ADP + 4-Amino-5-hydroxymethyl-2-methylpyrimidine diphosphate (R04509, EC 2.7.4.7). Catalysed by hydroxymethylpyrimidine/phosphomethylpyrimidine kinase: thiD (CW734_13965).
2-Methoxy-6-all-trans-polyprenyl-1,4-benzoquinol => 5-Methoxy-2-methyl-3-(all-trans-polyprenyl)benzene-1,4-diol. S-Adenosyl-L-methionine + 2-Methoxy-6-all-trans-polyprenyl-1,4-benzoquinol <=> S-Adenosyl-L-homocysteine + 5-Methoxy-2-methyl-3-(all-trans-polyprenyl)benzene-1,4-diol (R09737, EC 2.1.1.201). Catalysed by demethylmenaquinone methyltransferase / 2-methoxy-6-polyprenyl-1,4-benzoquinol methylase: CW734_10710.
7,8-Dihydroneopterin => 6-(Hydroxymethyl)-7,8-dihydropterin. 7,8-Dihydroneopterin <=> Glycolaldehyde + 6-(Hydroxymethyl)-7,8-dihydropterin (R03504, EC 4.1.2.25). Catalysed by 7,8-dihydroneopterin aldolase/epimerase/oxygenase: folB (CW734_01550).
6-(Hydroxymethyl)-7,8-dihydropterin => Dihydropteroate. 6-(Hydroxymethyl)-7,8-dihydropterin + 4-Aminobenzoate <=> Dihydropteroate + H2O (R03066, EC 2.5.1.15). Catalysed by dihydropteroate synthase: folP (CW734_01545).
6-Hydroxymethyl-7,8-dihydropterin diphosphate => Dihydropteroate. 6-Hydroxymethyl-7,8-dihydropterin diphosphate + 4-Aminobenzoate <=> Diphosphate + Dihydropteroate (R03067, EC 2.5.1.15). Catalysed by dihydropteroate synthase: folP.
Dihydropteroate => Dihydrofolate. ATP + Dihydropteroate + L-Glutamate <=> ADP + Orthophosphate + Dihydrofolate (R02237, EC 6.3.2.12, 6.3.2.17). Catalysed by dihydrofolate synthase / folylpolyglutamate synthase: CW734_08440.
D-Glucose 1-phosphate => UDP-glucose. UTP + D-Glucose 1-phosphate <=> Diphosphate + UDP-glucose (R00289, EC 2.7.7.9). Catalysed by UTP--glucose-1-phosphate uridylyltransferase: galU (CW734_13005).
D-4'-Phosphopantothenate => (R)-4'-Phosphopantothenoyl-L-cysteine. CTP + D-4'-Phosphopantothenate + L-Cysteine <=> CMP + Diphosphate + (R)-4'-Phosphopantothenoyl-L-cysteine (R04231, EC 6.3.2.5). Catalysed by phosphopantothenoylcysteine decarboxylase / phosphopantothenate---cysteine ligase: coaBC (CW734_11470).
(R)-4'-Phosphopantothenoyl-L-cysteine => Pantetheine 4'-phosphate. (R)-4'-Phosphopantothenoyl-L-cysteine <=> Pantetheine 4'-phosphate + CO2 (R03269, EC 4.1.1.36). Catalysed by phosphopantothenoylcysteine decarboxylase / phosphopantothenate---cysteine ligase: coaBC.
Thiamin monophosphate => Thiamine. Thiamin monophosphate + H2O <=> Thiamine + Orthophosphate (R02135, EC 3.1.3.1). Catalysed by alkaline phosphatase: CW734_17595.
Thiamine => Thiamin diphosphate. ATP + Thiamine <=> AMP + Thiamin diphosphate (R00619, EC 2.7.6.2). Catalysed by thiamine pyrophosphokinase: CW734_11425.
(2R)-O-Phospho-3-sulfolactate => (2R)-3-Sulfolactate. (2R)-O-Phospho-3-sulfolactate + H2O <=> (2R)-3-Sulfolactate + Orthophosphate (R05789, EC 3.1.3.71). Catalysed by 2-phosphosulfolactate phosphatase: CW734_15175.
Pantothenate => D-4'-Phosphopantothenate. ATP + Pantothenate <=> ADP + D-4'-Phosphopantothenate (R03018, EC 2.7.1.33). Catalysed by type III pantothenate kinase: CW734_01525; type II pantothenate kinase: CW734_02645.
Dephospho-CoA => CoA. ATP + Dephospho-CoA <=> ADP + CoA (R00130, EC 2.7.1.24). Catalysed by dephospho-CoA kinase: CW734_08075.
3-Aminopropanal => beta-Alanine. 3-Aminopropanal + NAD+ + H2O <=> beta-Alanine + NADH + H+ (R00904, EC 1.2.1.3). Catalysed by aldehyde dehydrogenase (NAD+): CW734_04405, CW734_12100.
[Lipoyl-carrier protein E2]-N6-octanoyl-L-lysine => Enzyme N6-(dihydrolipoyl)lysine. [Lipoyl-carrier protein E2]-N6-octanoyl-L-lysine + [Fe-S] cluster scaffold protein carrying a [4Fe-4S]2+ cluster + 2 S-Adenosyl-L-methionine + 2 Reduced [2Fe-2S] ferredoxin + 8 H+ <=> Enzyme N6-(dihydrolipoyl)lysine + [Fe-S] cluster scaffold protein + 2 Hydrogen sulfide + 4 Fe2+ + 2 L-Methionine + 2 5'-Deoxyadenosine + 2 Oxidized [2Fe-2S] ferredoxin (R12423, EC 2.8.1.8). Catalysed by lipoyl synthase: lipA.
D-Ribose 5-phosphate + D-Glyceraldehyde 3-phosphate + L-Glutamine => Pyridoxal phosphate. D-Ribose 5-phosphate + D-Glyceraldehyde 3-phosphate + L-Glutamine <=> Pyridoxal phosphate + L-Glutamate + 3 H2O + Orthophosphate (R10089, EC 4.3.3.6). Catalysed by pyridoxal 5'-phosphate synthase pdxS subunit: CW734_01250; pyridoxal 5'-phosphate synthase pdxT subunit: CW734_01255.
7,8-Dihydroneopterin 3'-triphosphate => 7,8-Dihydroneopterin. 7,8-Dihydroneopterin 3'-triphosphate + 3 H2O <=> 7,8-Dihydroneopterin + 3 Orthophosphate (R04620, EC 3.1.3.1). Catalysed by alkaline phosphatase: CW734_17595.
Chorismate => 4-Amino-4-deoxychorismate. Chorismate + L-Glutamine <=> 4-Amino-4-deoxychorismate + L-Glutamate (R01716, EC 2.6.1.85). Catalysed by para-aminobenzoate synthetase component II: CW734_17355; para-aminobenzoate synthetase / 4-amino-4-deoxychorismate lyase: pabB (CW734_17350).
4-Amino-4-deoxychorismate => 4-Aminobenzoate. 4-Amino-4-deoxychorismate <=> 4-Aminobenzoate + Pyruvate (R05553, EC 4.1.3.38). Catalysed by para-aminobenzoate synthetase / 4-amino-4-deoxychorismate lyase: pabB.
Phylloquinone => Phylloquinol. Phylloquinone + NADH + H+ <=> Phylloquinol + NAD+ (R03816, EC 1.6.5.2). Catalysed by NAD(P)H dehydrogenase (quinone): CW734_03375; NAD(P)H dehydrogenase (quinone): CW734_16695.
Heme => Heme O. Heme + H2O + trans,trans-Farnesyl diphosphate <=> Heme O + Diphosphate (R07411, EC 2.5.1.141). Catalysed by heme o synthase: CW734_11795, CW734_17035.
Heme O => Heme A. Heme O + H2O + 2 Acceptor <=> Heme A + 2 Reduced acceptor (R07412, EC 1.17.99.9). Catalysed by heme a synthase: CW734_11800.
GTP => 7,8-Dihydroneopterin 3'-triphosphate. GTP + H2O <=> 7,8-Dihydroneopterin 3'-triphosphate + Formate (R00424, EC 3.5.4.16). Catalysed by GTP cyclohydrolase IA: folE (CW734_10725).
7,8-Dihydroneopterin 3'-triphosphate => 6-Pyruvoyltetrahydropterin. 7,8-Dihydroneopterin 3'-triphosphate <=> 6-Pyruvoyltetrahydropterin + Triphosphate (R04286, EC 4.2.3.12). Catalysed by 6-pyruvoyltetrahydropterin/6-carboxytetrahydropterin synthase: queD (CW734_07935).
Menaquinone => Menaquinol. Menaquinone + H+ + NADH <=> Menaquinol + NAD+ (R02964, EC 1.6.5.2). Catalysed by NAD(P)H dehydrogenase (quinone): CW734_03375; NAD(P)H dehydrogenase (quinone): CW734_16695.
NAD+ => NADP+. ATP + NAD+ <=> ADP + NADP+ (R00104, EC 2.7.1.23). Catalysed by NAD+ kinase: CW734_12180.
Tetrahydrofolate <=> THF-L-glutamate. ATP + Tetrahydrofolate + L-Glutamate <=> ADP + Orthophosphate + THF-L-glutamate (R00942, EC 6.3.2.17). Catalysed by dihydrofolate synthase / folylpolyglutamate synthase: CW734_08440.
Thiamine => 5-(2-Hydroxyethyl)-4-methylthiazole + 4-Amino-5-hydroxymethyl-2-methylpyrimidine. Thiamine + H2O <=> 4-Amino-5-hydroxymethyl-2-methylpyrimidine + 5-(2-Hydroxyethyl)-4-methylthiazole + H+ (R02133, EC 3.5.99.2). Catalysed by thiaminase (transcriptional activator TenA): tenA (CW734_13975).
4-Amino-5-hydroxymethyl-2-methylpyrimidine => 4-Amino-2-methyl-5-(phosphooxymethyl)pyrimidine. ATP + 4-Amino-5-hydroxymethyl-2-methylpyrimidine <=> ADP + 4-Amino-2-methyl-5-(phosphooxymethyl)pyrimidine (R03471, EC 2.7.1.49). Catalysed by hydroxymethylpyrimidine/phosphomethylpyrimidine kinase: thiD.
5-(2-Hydroxyethyl)-4-methylthiazole => 4-Methyl-5-(2-phosphooxyethyl)thiazole. ATP + 5-(2-Hydroxyethyl)-4-methylthiazole <=> ADP + 4-Methyl-5-(2-phosphooxyethyl)thiazole (R04448, EC 2.7.1.50). Catalysed by hydroxyethylthiazole kinase: CW734_13970.
Enzyme N6-(dihydrolipoyl)lysine <=> Enzyme N6-(lipoyl)lysine. Enzyme N6-(dihydrolipoyl)lysine + NAD+ <=> Enzyme N6-(lipoyl)lysine + NADH + H+ (R07618, EC 1.8.1.4). Catalysed by dihydrolipoyl dehydrogenase: lpdA (CW734_09300), lpdA (CW734_11885).
Pyridoxal <=> Pyridoxal phosphate. ATP + Pyridoxal <=> ADP + Pyridoxal phosphate (R00174, EC 2.7.1.35). Catalysed by pyridoxine kinase: thiD (CW734_14550).
L-Methionine => S-Adenosyl-L-methionine. Orthophosphate + Diphosphate + S-Adenosyl-L-methionine <=> ATP + L-Methionine + H2O (R00177, EC 2.5.1.6). Catalysed by S-adenosylmethionine synthetase: CW734_07625.
Nicotinate => Nicotinate D-ribonucleotide. Nicotinate D-ribonucleotide + Diphosphate + ADP + Orthophosphate <=> Nicotinate + 5-Phospho-alpha-D-ribose 1-diphosphate + ATP + H2O + H+ (R01724, EC 6.3.4.21). Catalysed by nicotinate phosphoribosyltransferase: CW734_05940.
Cob(I)alamin => Cobamide coenzyme. ATP + Cob(I)alamin <=> Triphosphate + Cobamide coenzyme (R01492, EC 2.5.1.17). Catalysed by cob(I)alamin adenosyltransferase: CW734_05370, CW734_06415, CW734_14415.
Pyridoxine <=> Pyridoxine phosphate. ATP + Pyridoxine <=> ADP + Pyridoxine phosphate (R01909, EC 2.7.1.35). Catalysed by pyridoxine kinase: thiD.
L-Cysteine => [Enzyme]-S-sulfanylcysteine. [Enzyme]-cysteine + L-Cysteine <=> [Enzyme]-S-sulfanylcysteine + L-Alanine (R07460, EC 2.8.1.7). Catalysed by cysteine desulfurase: CW734_05275, CW734_07880.
Octanoic acid => [Lipoyl-carrier protein E2]-N6-octanoyl-L-lysine. ATP + Octanoic acid + Lipoyl-carrier protein E2 <=> [Lipoyl-carrier protein E2]-N6-octanoyl-L-lysine + AMP + Diphosphate (R12429, EC 6.3.1.20). Catalysed by lipoate---protein ligase: CW734_06820.
THF-polyglutamate <=> THF-polyglutamate. ATP + THF-polyglutamate(n) + L-Glutamate <=> ADP + Orthophosphate + THF-polyglutamate(n+1) (R04241, EC 6.3.2.17). Catalysed by dihydrofolate synthase / folylpolyglutamate synthase: CW734_08440.

## Other genes on the map
folK (CW734_01555): 2-amino-4-hydroxy-6-hydroxymethyldihydropteridine diphosphokinase [K00950; EC 2.7.6.3]

## Modules complete in this genome
Riboflavin biosynthesis, plants and bacteria, GTP => riboflavin/FMN/FAD (M00125)
C1-unit interconversion, prokaryotes (M00140)
NAD biosynthesis, aspartate => quinolinate => NAD (M00115)
Menaquinone biosynthesis, chorismate (+ polyprenyl-PP) => menaquinol (M00116)
Pantothenate biosynthesis, valine/L-aspartate => pantothenate (M00119)
Lipoic acid biosynthesis, animals and bacteria, octanoyl-ACP => dihydrolipoyl-H => dihydrolipoyl-E2 (M00883)
Pyridoxal phosphate biosynthesis, R5P + glyceraldehyde-3P + glutamine => pyridoxal-P (M00916)
